Pathway: Lipopolysaccharide biosynthesis - Brachyspira hyodysenteriae WA1
KEGG pathway bhy00540
Organism: Brachyspira hyodysenteriae WA1 (Prokaryotes > Bacteria > Spirochaetota > Brachyspira)
Projected from a reference pathway through KEGG orthologs, so not all of it need apply to this organism.
Only part of this genome's gene assignments is listed here.
Class: Metabolism > Glycan biosynthesis and metabolism

[KDO2-lipid A biosynthesis, Raetz pathway, LpxL-LpxM type (module M00060, partly present)]
1) UDP-N-acetyl-alpha-D-glucosamine => UDP-3-O-(3-hydroxytetradecanoyl)-N-acetylglucosamine. (3R)-3-Hydroxytetradecanoyl-[acyl-carrier protein] + UDP-N-acetyl-alpha-D-glucosamine <=> Acyl-carrier protein + UDP-3-O-(3-hydroxytetradecanoyl)-N-acetylglucosamine (R04567, EC 2.3.1.129). Catalysed by UDP-N-acetylglucosamine acyltransferase: lpxA (BHWA1_02154).
2) UDP-3-O-(3-hydroxytetradecanoyl)-N-acetylglucosamine => UDP-3-O-(3-hydroxytetradecanoyl)-D-glucosamine. UDP-3-O-(3-hydroxytetradecanoyl)-N-acetylglucosamine + H2O <=> UDP-3-O-(3-hydroxytetradecanoyl)-D-glucosamine + Acetate (R04587, EC 3.5.1.108). Catalysed by UDP-3-O-[3-hydroxymyristoyl] N-acetylglucosamine deacetylase: lpxC (BHWA1_01264).
3) UDP-3-O-(3-hydroxytetradecanoyl)-D-glucosamine => UDP-2,3-bis(3-hydroxytetradecanoyl)glucosamine. UDP-3-O-(3-hydroxytetradecanoyl)-D-glucosamine + (3R)-3-Hydroxytetradecanoyl-[acyl-carrier protein] <=> UDP-2,3-bis(3-hydroxytetradecanoyl)glucosamine + Acyl-carrier protein (R04550, EC 2.3.1.191). Catalysed by UDP-3-O-[3-hydroxymyristoyl] glucosamine N-acyltransferase: BHWA1_01374.
4) UDP-2,3-bis(3-hydroxytetradecanoyl)glucosamine => Lipid X. Reaction R04549.
5) UDP-2,3-bis(3-hydroxytetradecanoyl)glucosamine + Lipid X => Lipid A disaccharide. UDP-2,3-bis(3-hydroxytetradecanoyl)glucosamine + Lipid X <=> UDP + Lipid A disaccharide (R04606, EC 2.4.1.182). Catalysed by lipid-A-disaccharide synthase: lpxB (BHWA1_02153).
6) Lipid A disaccharide => 2,3,2'3'-Tetrakis(3-hydroxytetradecanoyl)-D-glucosaminyl-1,6-beta-D-glucosamine 1,4'-bisphosphate. Reaction R04657.
7) 2,3,2'3'-Tetrakis(3-hydroxytetradecanoyl)-D-glucosaminyl-1,6-beta-D-glucosamine 1,4'-bisphosphate => 3-Deoxy-D-manno-octulosonyl-lipid IV(A). 2,3,2'3'-Tetrakis(3-hydroxytetradecanoyl)-D-glucosaminyl-1,6-beta-D-glucosamine 1,4'-bisphosphate + CMP-3-deoxy-D-manno-octulosonate <=> 3-Deoxy-D-manno-octulosonyl-lipid IV(A) + CMP (R04658, EC 2.4.99.12). Catalysed by 3-deoxy-D-manno-octulosonic-acid transferase: kdtA (BHWA1_00157).
8) 3-Deoxy-D-manno-octulosonyl-lipid IV(A) => KDO2-lipid IVA. 3-Deoxy-D-manno-octulosonyl-lipid IV(A) + CMP-3-deoxy-D-manno-octulosonate <=> KDO2-lipid IVA + CMP (R05074, EC 2.4.99.13). Catalysed by 3-deoxy-D-manno-octulosonic-acid transferase: kdtA.
9) KDO2-lipid IVA => Lauroyl-KDO2-lipid IV(A). Dodecanoyl-[acyl-carrier protein] + KDO2-lipid IVA <=> Lauroyl-KDO2-lipid IV(A) + Acyl-carrier protein (R05146, EC 2.3.1.241). Catalysed by Kdo2-lipid IVA lauroyltransferase/acyltransferase: BHWA1_01476.
10) Lauroyl-KDO2-lipid IV(A) => KDO2-lipid A. Reaction R05075.

[Further reactions]
- Octadecanoyl-[acyl-carrier protein] + H. pylori KDO2-lipid IVA <=> Stearoyl-KDO2-lipid IVA + Acyl-carrier protein (R12193, EC 2.3.1.-). Catalysed by Kdo2-lipid IVA lauroyltransferase/acyltransferase: BHWA1_01476.
- 3-Deoxy-D-manno-octulosonyl-lipid IV(A) + CMP-3-deoxy-D-manno-octulosonate <=> Di[3-deoxy-D-manno-octulosonyl]-lipid IV(A) + CMP (R06285, EC 2.4.99.13). Catalysed by 3-deoxy-D-manno-octulosonic-acid transferase: kdtA.

[Other genes on the map]
- rfaC2 (BHWA1_00299): lipopolysaccharide heptosyltransferase II [K02843; EC 2.4.99.24]
- BHWA1_01247: RfaF, ADP-heptose:LPS heptosyltransferase [K02843; EC 2.4.99.24]
- rfaF (BHWA1_02595): ADP-heptose:LPS heptosyltransferase II [K02849; EC 2.4.99.25]
